Histidine metabolism in Mitsuokella jalaludinii
Subsystem of 187979.0 (lanl/friendlyNets), a genome-scale metabolic model of Mitsuokella jalaludinii. It holds 11 reactions and 12 genes.
The model file names no subsystems; reactions are grouped by the subsystem or pathway that their identifiers have in BiGG, VMH, KEGG or MetaCyc, so a group may be only a fragment of its pathway.

reaction | equation | compartment | EC | gene rule | PMID
rxn02320_c0: 5-Amino-2-oxopentanoate:2-oxoglutarate aminotransferase | 2-Oxoglutarate + L-histidinol-phosphate ⇌ imidazole acetol-phosphate + L-Glutamate | cytosol | 2.6.1.9 | WP_270529013.1 | -
rxn00789_c0: 1-(5-phospho-D-ribosyl)-ATP:diphosphate phospho-alpha-D-ribosyl-transferase | ATP + PRPP → Phosphoribosyl-ATP + PPi + H+ | cytosol | 2.4.2.17 | hisG or hisZ | -
rxn02834_c0: Phosphoribosyl-ATP pyrophosphohydrolase | H2O + Phosphoribosyl-ATP → PPi + 2 H+ + Phosphoribosyl-AMP | cytosol | 3.6.1.31 | WP_270529017.1 | -
rxn02835_c0: 1-(5-phospho-D-ribosyl)-AMP 1,6-hydrolase | Phosphoribosyl-AMP + H2O ⇌ phosphoribosylformiminoaicar-phosphate | cytosol | 3.5.4.19 | WP_270529017.1 | -
rxn03175_c0: N-(5'-Phospho-D-ribosylformimino)-5-amino-1- (5''-phospho-D-ribosyl)-4-imidazolecarboxamide ketol-isomerase | H+ + phosphoribosylformiminoaicar-phosphate ⇌ phosphoribulosylformimino-AICAR-phosphate | cytosol | 5.3.1.16 | WP_270529015.1 | -
rxn03135_c0: Imidazole-glycerol-3-phosphate synthase | L-Glutamine + phosphoribulosylformimino-AICAR-phosphate → D-erythro-imidazol-glycerol-phosphate + L-Glutamate + 2 H+ + AICAR | cytosol | 2.4.2.-, 4.1.3.-, 4.3.2.10 | hisH or WP_270529016.1 | -
rxn02473_c0: D-erythro-1-(Imidazol-4-yl)glycerol 3-phosphate hydro-lyase | D-erythro-imidazol-glycerol-phosphate → H2O + imidazole acetol-phosphate | cytosol | 4.2.1.19 | WP_270529014.1 | -
rxn02160_c0: L-Histidinol-phosphate phosphohydrolase | H2O + L-histidinol-phosphate → L-Histidinol + Phosphate | cytosol | 3.1.3.15 | WP_036375772.1 or WP_270528506.1 | -
rxn02159_c0: L-Histidinol:NAD+ oxidoreductase | NAD + L-Histidinol ⇌ L-Histidinal + NADH + H+ | cytosol | 1.1.1.23 | WP_270529012.1 | -
rxn00863_c0: L-Histidinal:NAD+ oxidoreductase | H2O + NAD + L-Histidinal → L-Histidine + NADH + 2 H+ | cytosol | 1.1.1.23 | WP_270529012.1 | -
rxn02853_c0: Imidazole acetaldehyde:NAD+ oxidoreductase | Imidazole acetaldehyde + H2O + NAD → 4-Imidazoleacetate + NADH + 2 H+ | cytosol | 1.2.1.3 | WP_270527971.1 | -